Fatty Acid Metabolism in Alistipes putredinis DSM 17216
Subsystem of EMBL GEMs Alistipes putredinis DSM 17216, a genome-scale metabolic model of Alistipes putredinis DSM 17216. It holds 4 reactions.
The model file names no subsystems; reactions are grouped by the subsystem or pathway that their identifiers have in BiGG, VMH, KEGG or MetaCyc, so a group may be only a fragment of its pathway.

1. FAO10
   ATP + 9 CoA + 7 FAD + 8 H2O + 8 NAD+ + Octadecenoate (n-C18:1) → 9 Acetyl-CoA + AMP + 7 FADH2 + 8 H+ + 8 NADH + Diphosphate  (cytosol)

2. PLIPA1E160, EC 3.1.1.32
   H2O + Phosphatidylethanolamine (dihexadecanoyl, n-C16:0) → 2-Acyl-sn-glycero-3-phosphoethanolamine (n-C16:0) + H+ + Hexadecanoate (n-C16:0)  (cytosol)

3. PLIPA1E180, EC 3.1.1.32
   H2O + Phosphatidylethanolamine (dioctadecanoyl, n-C18:0) → 2-Acyl-sn-glycero-3-phosphoethanolamine (n-C18:0) + H+ + Octadecanoate (n-C18:0)  (cytosol)

4. FAS200
   3 H+ + Malonyl-CoA + 2 NADPH + Octadecanoate (n-C18:0) → CO2 + CoA + H2O + 2 NADP+ + Arachidic acid  (cytosol)